Cysteine and methionine metabolism in Xylanimonas cellulosilytica (strain DSM 15894 / CECT 5975 / LMG 20990 / XIL07)
Subsystem of Path2Models BMID000000140395, a genome-scale metabolic model of Xylanimonas cellulosilytica (strain DSM 15894 / CECT 5975 / LMG 20990 / XIL07). It holds 31 reactions and 34 genes.
The model assigns no subsystems; reactions are grouped by the KEGG pathway of their KEGG reaction, so a group may be only a fragment of its pathway. Arrows are two-way because the pipeline did not curate directions.

1. L-serine hydro-lyase (adding homocysteine; L-cystathionine-forming), EC 4.2.1.22
   H2O + L-cystathionine dizwitterion ⇌ homocysteine zwitterion + L-serine  (intracellular)
   Genes: Xcel_2671 or MetaCyc_GHA2_1135_MONOMER or MetaCyc_GHA2_2720_MONOMER

2. O4-succinyl-L-homoserine:hydrogen sulfide S-(3-amino-3-carboxypropyl)transferase, EC 2.5.1.-, 2.5.1.48, 4.2.99.9
   O-succinyl-L-homoserinate(1-) + hydrogen sulfide ⇌ homocysteine zwitterion + succinate(2-)  (intracellular)
   Genes: Xcel_3120 or Xcel_2290 or Xcel_2638

3. 5-Methyltetrahydrofolate:L-homocysteine S-methyltransferase, EC 2.1.1.13, 2.1.1.14
   L-methionine zwitterion + (6S)-5,6,7,8-tetrahydrofolate ⇌ homocysteine zwitterion + 5-methyltetrahydrofolate(2-)  (intracellular)
   Genes: Xcel_1940 or Xcel_1840 or MetaCyc_GHA2_1977_MONOMER

4. L-cystathionine L-homocysteine-lyase (deaminating; pyruvate-forming), EC 4.4.1.8
   H2O + L-cystathionine dizwitterion ⇌ homocysteine zwitterion + NH4(+) + pyruvate  (intracellular)
   Genes: Xcel_0696 or MetaCyc_GHA2_2687_MONOMER

5. 5-Methyltetrahydropteroyltri-L-glutamate:L-homocysteine S-methyltransferase, EC 2.1.1.14
   homocysteine zwitterion + 5-methyltetrahydropteroyltri-L-glutamate(4-) ⇌ tetrahydropteroyltri-L-glutamate(4-) + L-methionine zwitterion  (intracellular)
   Genes: Xcel_1840 or Xcel_1940 or MetaCyc_GHA2_1977_MONOMER or MetaCyc_GHA2_1871_MONOMER

6. ATP:L-methionine S-adenosyltransferase, EC 2.5.1.6
   H2O + ATP + L-methionine zwitterion ⇌ diphosphate(3-) + S-adenosyl-L-methionine + phosphate  (intracellular)
   Genes: Xcel_1718 or MetaCyc_GHA2_1749_MONOMER

7. S-Adenosyl-L-methionine:DNA (cytosine-5-)-methyltransferase, EC 2.1.1.37
   H(+) + a DNA 5-methylcytosine + S-adenosyl-L-homocysteine ⇌ DNA-Cytosines + S-adenosyl-L-methionine  (intracellular)
   Genes: Xcel_0568

8. S-Adenosyl-L-methionine:L-homocysteine S-methyltransferase, EC 2.1.1.-, 2.1.1.10
   H(+) + S-adenosyl-L-homocysteine + L-methionine zwitterion ⇌ homocysteine zwitterion + S-adenosyl-L-methionine  (intracellular)
   Genes: Xcel_1840 or Xcel_1940

9. S-Adenosyl-L-homocysteine hydrolase, EC 3.3.1.1
   S-adenosyl-L-homocysteine + H2O ⇌ homocysteine zwitterion + adenosine  (intracellular)
   Genes: Xcel_2526 or MetaCyc_GHA2_2576_MONOMER

10. O-acetyl-L-homoserine acetate-lyase (L-homocysteine forming), EC 2.5.1.49
   H(+) + thioredoxin + trioxidosulfanidosulfate(1-) + O-acetyl-L-homoserine zwitterion ⇌ homocysteine zwitterion + thioredoxin disulfide + acetate + HSO(3)(-)  (intracellular)
   Genes: Xcel_2290 or Xcel_2638 or Xcel_3001

11. O3-acetyl-L-serine:hydrogen-sulfide 2-amino-2-carboxyethyltransferase, EC 2.5.1.47, 2.5.1.49, 2.5.1.65, 4.2.99.8
   acetate + L-cysteine zwitterion ⇌ O-acetyl-L-serine zwitterion + hydrogen sulfide  (intracellular)
   Genes: Xcel_1111 or MetaCyc_GHA2_1135_MONOMER

12. acetyl-CoA:L-serine O-acetyltransferase, EC 2.3.1.30
   CoA + O-acetyl-L-serine zwitterion ⇌ acetyl-CoA(4-) + L-serine  (intracellular)
   Genes: Xcel_1110 or MetaCyc_GHA2_1134_MONOMER

13. Acetyl-CoA:L-homoserine O-acetyltransferase, EC 2.3.1.31
   CoA + O-acetyl-L-homoserine zwitterion ⇌ acetyl-CoA(4-) + L-homoserine zwitterion  (intracellular)
   Genes: Xcel_3002 or MetaCyc_GHA2_3056_MONOMER

14. L-Homoserine:NAD+ oxidoreductase, EC 1.1.1.3
   H(+) + NADH(2-) + L-aspartate 4-semialdehyde ⇌ L-homoserine zwitterion + NAD(+)  (intracellular)
   Genes: Xcel_2465

15. L-homoserine:NADP+ oxidoreductase, EC 1.1.1.3
   H(+) + L-aspartate 4-semialdehyde + NADPH ⇌ L-homoserine zwitterion + NADP(+)  (intracellular)
   Genes: Xcel_2465 or MetaCyc_GHA2_2514_MONOMER

16. L-Aspartate-4-semialdehyde:NADP+ oxidoreductase (phosphorylating), EC 1.2.1.11
   H(+) + 4-phosphonato-L-aspartic acid(2-) + NADPH ⇌ L-aspartate 4-semialdehyde + NADP(+) + phosphate  (intracellular)
   Genes: Xcel_0283 or MetaCyc_GHA2_293_MONOMER

17. 3-Mercaptolactate:NAD+ oxidoreductase, EC 1.1.1.27
   H(+) + NADH(2-) + 3-mercaptopyruvate ⇌ NAD(+) + 3-Mercaptolactate  (intracellular)
   Genes: Xcel_1257

18. O3-Acetyl-L-serine acetate-lyase (adding hydrogen sulfide), EC 2.5.1.47, 2.5.1.48
   H(+) + S-sulfo-L-cysteine + acetate ⇌ trioxidosulfanidosulfate(1-) + O-acetyl-L-serine zwitterion  (intracellular)
   Genes: MetaCyc_GHA2_1135_MONOMER

19. 3-Mercaptopyruvate:cyanide sulfurtransferase, EC 2.8.1.2
   pyruvate + trioxidosulfanidosulfate(1-) ⇌ 3-mercaptopyruvate + HSO(3)(-)  (intracellular)
   Genes: Xcel_0677 or Xcel_0912

20. L-Cysteine hydrogen-sulfide-lyase (deaminating; pyruvate-forming), EC 4.1.99.1, 4.4.1.1, 4.4.1.8
   H2O + L-cysteine zwitterion ⇌ H(+) + NH4(+) + pyruvate + hydrogen sulfide  (intracellular)
   Genes: Xcel_0696

21. O-acetyl-L-homoserine:hydrogen sulfide S-(3-amino-3-carboxypropyl)transferase, EC 2.5.1.49, 4.2.99.10, 4.2.99.8
   O-acetyl-L-homoserine zwitterion + hydrogen sulfide ⇌ homocysteine zwitterion + acetate  (intracellular)
   Genes: Xcel_3001 or Xcel_2290 or Xcel_2638 or MetaCyc_GHA2_1977_MONOMER or MetaCyc_GHA2_3055_MONOMER

22. O-Acetyl-L-homoserine succinate-lyase (adding cysteine), EC 2.5.1.48, 2.5.1.49, 4.2.99.9
   H(+) + acetate + L-cystathionine dizwitterion ⇌ L-cysteine zwitterion + O-acetyl-L-homoserine zwitterion  (intracellular)
   Genes: Xcel_2290 or Xcel_2638

23. O-Succinyl-L-homoserine succinate-lyase (adding cysteine), EC 2.5.1.48, 4.2.99.9
   H(+) + succinate(2-) + L-cystathionine dizwitterion ⇌ L-cysteine zwitterion + O-succinyl-L-homoserinate(1-)  (intracellular)
   Genes: Xcel_2290 or Xcel_2638 or MetaCyc_GHA2_2687_MONOMER or MetaCyc_GHA2_3179_MONOMER

24. L-cystathionine cysteine-lyase (deaminating; 2-oxobutanoate-forming), EC 4.4.1.1
   H2O + L-cystathionine dizwitterion ⇌ NH4(+) + 2-oxobutanoate + L-cysteine zwitterion  (intracellular)
   Genes: MetaCyc_GHA2_1135_MONOMER

25. O-Succinyl-L-homoserine succinate-lyase (deaminating; 2-oxobutanoate-forming), EC 2.5.1.48, 4.2.99.9
   H(+) + H2O + O-succinyl-L-homoserinate(1-) ⇌ 2 H(+) + NH4(+) + 2-oxobutanoate + succinate(2-)  (intracellular)
   Genes: Xcel_2290 or Xcel_2638 or MetaCyc_GHA2_2687_MONOMER or MetaCyc_GHA2_3179_MONOMER

26. L-Cystine L-Cysteine-lyase (deaminating), EC 4.4.1.1, 4.4.1.8
   H2O + L-cystine zwitterion ⇌ NH4(+) + pyruvate + 3-disulfanyl-L-alanine zwitterion  (intracellular)
   Genes: Xcel_0696

27. Trimethylaminoacetate:L-homosysteine S-methyltransferase, EC 2.1.1.5
   homocysteine zwitterion + betaine ⇌ N,N-dimethylglycine zwitterion + L-methionine zwitterion  (intracellular)
   Genes: Xcel_1840 or Xcel_1940

28. S-(5-deoxy-D-ribos-5-yl)-L-homocysteine homocysteine-lyase [(4S)-4,5-dihydroxypentan-2,3-dione-forming], EC 4.4.1.21
   homocysteine zwitterion + (S)-4,5-dihydroxypentane-2,3-dione ⇌ S-(5-deoxy-D-ribos-5-yl)-L-homocysteine zwitterion  (intracellular)

29. S-Adenosyl-L-homocysteine homocysteinylribohydrolase, EC 3.2.2.9
   adenine + S-(5-deoxy-D-ribos-5-yl)-L-homocysteine zwitterion ⇌ S-adenosyl-L-homocysteine + H2O  (intracellular)

30. ATP:L-aspartate 4-phosphotransferase, EC 2.7.2.4
   ATP + L-aspartate(1-) ⇌ 4-phosphonato-L-aspartic acid(2-) + ADP  (intracellular)
   Genes: Xcel_0282 or MetaCyc_GHA2_292_MONOMER

31. 5-Methylthio-5-deoxy-D-ribose-1-phosphate ketol-isomerase, EC 5.3.1.23
   S-methyl-5-thio-alpha-D-ribose 1-phosphate(2-) ⇌ S-methyl-5-thio-D-ribulose 1-phosphate(2-)  (intracellular)